agita_genomic (mishakula-group/Dechloromonas_agitata_GSM): Transport, extracellular
Organism: an organism or community that the file does not name
14 reactions and 5 genes.
The model file names no subsystems; reactions are grouped by the subsystem or pathway that their identifiers have in BiGG, VMH, KEGG or MetaCyc, so a group may be only a fragment of its pathway.

1. TRANS-RXN-173.ce (agitata_NH4t)
   NH30 [agitata_e] + 0.01 agitata_NH4t upper bound [fraction_reaction] <=> NH30 [agitata_c] + 0.01 agitata_NH4t lower bound [fraction_reaction]
   Genes: agitata_NZ_KI912532_1_824280_822991
   MetaNetX MNXR101950

2. TRANS-RXNBWI-115401.ce.maizeexp.OH_OH (agitata_H2Ot)
   H2O0 [agitata_e] + 0.01 agitata_H2Ot upper bound [fraction_reaction] <=> H2O0 [agitata_c] + 0.01 agitata_H2Ot lower bound [fraction_reaction]
   MetaNetX MNXR98641

3. CO2 transporter via diffusion (agitata_CO2t)
   CO20 [agitata_e] + 0.01 agitata_CO2t upper bound [fraction_reaction] <=> CO20 [agitata_c] + 0.01 agitata_CO2t lower bound [fraction_reaction]
   MetaNetX MNXR96810

4. TRANS-RXNAVI-26568.ce (agitata_O2t)
   O20 [agitata_e] + 0.01 agitata_O2t upper bound [fraction_reaction] <=> O20 [agitata_c] + 0.01 agitata_O2t lower bound [fraction_reaction]
   MetaNetX MNXR102090

5. TRANS-RXN4LZ-7041.ce (agitata_UREAt)
   Urea0 [agitata_e] + 0.01 agitata_UREAt upper bound [fraction_reaction] <=> Urea0 [agitata_c] + 0.01 agitata_UREAt lower bound [fraction_reaction]
   MetaNetX MNXR105156

6. ethanol transport via diffusion (extracellular to periplasm) (agitata_ETOHt)
   Ethanol0 [agitata_c] + 0.01 agitata_ETOHt upper bound [fraction_reaction] <=> Ethanol0 [agitata_e] + 0.01 agitata_ETOHt lower bound [fraction_reaction]
   MetaNetX MNXR97980

7. Methanol diffusion (agitata_MEOHt2)
   Methanol0 [agitata_e] + 0.01 agitata_MEOHt2 upper bound [fraction_reaction] <=> Methanol0 [agitata_c] + 0.01 agitata_MEOHt2 lower bound [fraction_reaction]
   MetaNetX MNXR101464

8. L-valine transport in via sodium symport (agitata_VALt4)
   Na+0 [agitata_e] + L-Valine0 [agitata_e] + 0.01 agitata_VALt4 upper bound [fraction_reaction] <=> Na+0 [agitata_c] + L-Valine0 [agitata_c] + 0.01 agitata_VALt4 lower bound [fraction_reaction]
   MetaNetX MNXR105189

9. TRANS-RXNBWI-115572.ce.maizeexp.XANTHOSINE_XANTHOSINE (agitata_XTSNt2)
   H+0 [agitata_e] + Xanthosine0 [agitata_e] + 0.01 agitata_XTSNt2 upper bound [fraction_reaction] <=> H+0 [agitata_c] + Xanthosine0 [agitata_c] + 0.01 agitata_XTSNt2 lower bound [fraction_reaction]
   Genes: agitata_NZ_KI912532_1_3564897_3566630
   MetaNetX MNXR105246

10. Transport of Fe2+ (agitata_FE2DMT1)
   Fe2+0 [agitata_e] + H+0 [agitata_e] + 0.01 agitata_FE2DMT1 upper bound [fraction_reaction] <=> Fe2+0 [agitata_c] + H+0 [agitata_c] + 0.01 agitata_FE2DMT1 lower bound [fraction_reaction]
   MetaNetX MNXR99501

11. TRANS-RXNAVI-26524.ce.brachyexp.CPD-3609_CPD-3609 (agitata_MALTt2)
   H+0 [agitata_e] + Maltose0 [agitata_e] + 0.01 agitata_MALTt2 upper bound [fraction_reaction] <=> H+0 [agitata_c] + Maltose0 [agitata_c] + 0.01 agitata_MALTt2 lower bound [fraction_reaction]
   Genes: agitata_NZ_KI912532_1_1418403_1419461 or agitata_NZ_KI912532_1_3199113_3197323
   MetaNetX MNXR101365

12. TRANS-RXNBWI-115637.ce.maizeexp.CYS_CYS (agitata_CYSt2r)
   L-Cysteine0 [agitata_e] + H+0 [agitata_e] + 0.01 agitata_CYSt2r upper bound [fraction_reaction] <=> L-Cysteine0 [agitata_c] + H+0 [agitata_c] + 0.01 agitata_CYSt2r lower bound [fraction_reaction]
   Genes: agitata_NZ_KI912532_1_2330712_2327626
   MetaNetX MNXR97027

13. h2s transport (periplasm) (agitata_H2St)
   H2S0 [agitata_c] + H+0 [agitata_c] + 0.01 agitata_H2St upper bound [fraction_reaction] <=> H2S0 [agitata_e] + H+0 [agitata_e] + 0.01 agitata_H2St lower bound [fraction_reaction]
   MetaNetX MNXR100494

14. CO transporter via diffusion (agitata_COt)
   CO0 [agitata_c] + H+0 [agitata_e] + 0.01 agitata_COt upper bound [fraction_reaction] <=> CO0 [agitata_e] + H+0 [agitata_c] + 0.01 agitata_COt lower bound [fraction_reaction]
   MetaNetX MNXR96863

Genes: agitata_NZ_KI912532_1_824280_822991, agitata_NZ_KI912532_1_3564897_3566630, agitata_NZ_KI912532_1_1418403_1419461, agitata_NZ_KI912532_1_3199113_3197323, agitata_NZ_KI912532_1_2330712_2327626